One subsystem of AGORA2 Bacteroides vulgatus ERR2221259, a genome-scale metabolic model of Bacteroides vulgatus ERR2221259, version 2.01: 20 reactions and 21 genes.

- ATP + 2-deoxy-D-ribose → 2-deoxy-D-ribose 5-phosphate(2-) + ADP + H+ in the cytosol. Deoxyribokinase (EC 2.7.1.15), encoded by ERR2221259.contigs.RAST.CDS.3337.
- 2-deoxy-D-ribose 5-phosphate(2-) ⇌ Acetaldehyde + Glyceraldehyde 3-phosphate in the cytosol. 2-Deoxy-D-ribose-5-phosphate acetaldehyde-lyase (EC 4.1.2.4), encoded by ERR2221259.contigs.RAST.CDS.1137.
- Glyceraldehyde 3-phosphate + Sedoheptulose 7-phosphate ⇌ D-Erythrose 4-phosphate + D-Fructose 6-phosphate in the cytosol. Transaldolase (EC 2.2.1.2), encoded by ERR2221259.contigs.RAST.CDS.1839.
- Sedoheptulose 1,7-bisphosphate ⇌ Dihydroxyacetone phosphate + D-Erythrose 4-phosphate in the cytosol. Sedoheptulose 1,7-bisphosphate D-glyceraldehyde-3-phosphate-lyase (EC 4.1.2.13), encoded by ERR2221259.contigs.RAST.CDS.2752 or (ERR2221259.contigs.RAST.CDS.286 or ERR2221259.contigs.RAST.CDS.150).
- D-Erythrose 4-phosphate + D-xylulose 5-phosphate(2-) ⇌ D-Fructose 6-phosphate + Glyceraldehyde 3-phosphate in the cytosol. Transketolase (EC 2.2.1.1), encoded by ERR2221259.contigs.RAST.CDS.1903 or ERR2221259.contigs.RAST.CDS.4063 or ERR2221259.contigs.RAST.CDS.4062.
- alpha-D-Ribose 5-phosphate + D-xylulose 5-phosphate(2-) ⇌ Glyceraldehyde 3-phosphate + Sedoheptulose 7-phosphate in the cytosol. Transketolase (EC 2.2.1.1), encoded by ERR2221259.contigs.RAST.CDS.1903 or ERR2221259.contigs.RAST.CDS.4063 or ERR2221259.contigs.RAST.CDS.4062.
- ATP + Sedoheptulose 7-phosphate → ADP + H+ + Sedoheptulose 1,7-bisphosphate in the cytosol. ATPSedoheptulose 7-phosphate 1-phosphotransferase (EC 2.7.1.11), encoded by ERR2221259.contigs.RAST.CDS.2178 or ERR2221259.contigs.RAST.CDS.282 or ERR2221259.contigs.RAST.CDS.2230 or ERR2221259.contigs.RAST.CDS.379.
- 2-Dehydro-3-deoxy-D-gluconate 6-phosphate → Glyceraldehyde 3-phosphate + Pyruvate in the cytosol. 2-dehydro-3-deoxy-phosphogluconate aldolase (EC 4.1.2.14), no gene assigned.
- beta-D-glucose 6-phosphate + NADP+ ⇌ 6-phospho-D-glucono-1,5-lactone + H+ + NADPH in the cytosol. beta-D-Glucose-6-phosphateNADP+ 1-oxoreductase (EC 1.1.1.49), encoded by ERR2221259.contigs.RAST.CDS.1544.
- 6-phospho-D-glucono-1,5-lactone + H2O → 6-Phospho-D-gluconate + H+ in the cytosol. 6-Phosphogluconolactonase (EC 3.1.1.31), encoded by ERR2221259.contigs.RAST.CDS.1545.
- 6-Phospho-D-gluconate + NADP+ → CO2 + NADPH + D-ribulose 5-phosphate(2-) in the cytosol. Phosphogluconate Dehydrogenase (EC 1.1.1.351, 1.1.1.44), encoded by ERR2221259.contigs.RAST.CDS.1543.
- D-ribulose 5-phosphate(2-) ⇌ D-xylulose 5-phosphate(2-) in the cytosol. Ribulose 5-Phosphate 3-Epimerase (EC 5.1.3.1), encoded by ERR2221259.contigs.RAST.CDS.1580.
- alpha-D-Ribose 5-phosphate ⇌ D-ribulose 5-phosphate(2-) in the cytosol. Ribose-5-Phosphate Isomerase (EC 5.3.1.6), encoded by ERR2221259.contigs.RAST.CDS.1902.
- 6-Phospho-D-gluconate + NAD+ → CO2 + NADH + D-ribulose 5-phosphate(2-) in the cytosol. phosphogluconate dehydrogenase, NAD-dependent, encoded by ERR2221259.contigs.RAST.CDS.1543.
- D-Glucose 6-phosphate + NADP+ → 6-phospho-D-glucono-1,5-lactone + H+ + NADPH in the cytosol. glucose 6-phosphate dehydrogenase, encoded by ERR2221259.contigs.RAST.CDS.1544.
- ATP + D-ribose → ADP + H+ + alpha-D-Ribose 5-phosphate in the cytosol. Ribokinase (EC 2.7.1.15), encoded by ERR2221259.contigs.RAST.CDS.3337.
- ATP + alpha-D-Ribose 5-phosphate ⇌ AMP + H+ + 5-Phospho-alpha-D-ribose 1-diphosphate in the cytosol. Phosphoribosylpyrophosphate Synthetase (EC 2.7.6.1), encoded by ERR2221259.contigs.RAST.CDS.1184.
- ATP + D-ribulose → ADP + H+ + D-ribulose 5-phosphate(2-) in the cytosol. D-Ribulokinase (EC 2.7.1.47), encoded by ERR2221259.contigs.RAST.CDS.1904.
- ATP + L-Ribulose → ADP + H+ + L-Ribulose 5-phosphate in the cytosol. L-ribulokinase (L-ribulose) (EC 2.7.1.16), encoded by ERR2221259.contigs.RAST.CDS.1904.
- ATP + D-xylulose → ADP + H+ + D-xylulose 5-phosphate(2-) in the cytosol. Xylulokinase (EC 2.7.1.17), encoded by ERR2221259.contigs.RAST.CDS.3926.

Subsystem: Pentose phosphate pathway